A KEGG organism pathway
Organism: Bradyrhizobium sp. RDM4 (Prokaryotes > Bacteria > Alphaproteobacteria > Bradyrhizobium)
Projected from a reference pathway through KEGG orthologs, so not all of it need apply to this organism.
Only part of this genome's gene assignments is listed here.

## Genes
* thiS (ACKN7S_16860): sulfur carrier protein [K03154]
* moaC (ACKN7S_27530): cyclic pyranopterin monophosphate synthase [K03637; EC 4.6.1.17]
* moaB (ACKN7S_38245): molybdopterin adenylyltransferase [K03638; EC 2.7.7.75]
* moaA (ACKN7S_32580): GTP 3',8-cyclase [K03639; EC 4.1.99.22]
* ACKN7S_09490: HesA/MoeB/ThiF family protein [K21029; EC 2.7.7.80]

Name of this pathway: Sulfur relay system - Bradyrhizobium sp. RDM4
KEGG pathway brar04122
Class: Genetic Information Processing > Folding, sorting and degradation
